Organism: Saccharomyces cerevisiae S288C

## Reactions catalysed
CL(14:0/14:1(9Z)/15:0/23:1(11Z)) + Water => Myristic acid + MLCL(0:0/14:1(9Z)/15:0/23:1(11Z))
CL(14:0/14:1(9Z)/15:0/23:1(9Z)) + Water => Myristic acid + MLCL(0:0/14:1(9Z)/15:0/23:1(9Z))
CL(14:0/14:1(9Z)/15:0/25:0) + Water => Myristic acid + MLCL(0:0/14:1(9Z)/15:0/25:0)
CL(14:0/14:1(9Z)/15:0/25:1(11Z)) + Water => Myristic acid + MLCL(0:0/14:1(9Z)/15:0/25:1(11Z))
CL(14:0/14:1(9Z)/15:0/25:1(9Z)) + Water => Myristic acid + MLCL(0:0/14:1(9Z)/15:0/25:1(9Z))
CL(14:0/14:1(9Z)/15:0/27:0) + Water => Myristic acid + MLCL(0:0/14:1(9Z)/15:0/27:0)
CL(14:0/14:1(9Z)/15:0/27:1(11Z)) + Water => Myristic acid + MLCL(0:0/14:1(9Z)/15:0/27:1(11Z))
CL(14:0/14:1(9Z)/15:0/27:1(9Z)) + Water => Myristic acid + MLCL(0:0/14:1(9Z)/15:0/27:1(9Z))
CL(14:0/14:1(9Z)/15:0/29:0) + Water => Myristic acid + MLCL(0:0/14:1(9Z)/15:0/29:0)
CL(14:0/14:1(9Z)/15:1(11Z)/23:1(11Z)) + Water => Myristic acid + MLCL(0:0/14:1(9Z)/15:1(11Z)/23:1(11Z))
CL(14:0/14:1(9Z)/15:1(11Z)/23:1(9Z)) + Water => Myristic acid + MLCL(0:0/14:1(9Z)/15:1(11Z)/23:1(9Z))
CL(14:0/14:1(9Z)/15:1(11Z)/25:0) + Water => Myristic acid + MLCL(0:0/14:1(9Z)/15:1(11Z)/25:0)
CL(14:0/14:1(9Z)/15:1(11Z)/25:1(11Z)) + Water => Myristic acid + MLCL(0:0/14:1(9Z)/15:1(11Z)/25:1(11Z))
CL(14:0/14:1(9Z)/15:1(11Z)/25:1(9Z)) + Water => Myristic acid + MLCL(0:0/14:1(9Z)/15:1(11Z)/25:1(9Z))
CL(14:0/14:1(9Z)/15:1(11Z)/27:0) + Water => Myristic acid + MLCL(0:0/14:1(9Z)/15:1(11Z)/27:0)
CL(14:0/14:1(9Z)/15:1(11Z)/27:1(11Z)) + Water => Myristic acid + MLCL(0:0/14:1(9Z)/15:1(11Z)/27:1(11Z))
CL(14:0/14:1(9Z)/15:1(11Z)/27:1(9Z)) + Water => Myristic acid + MLCL(0:0/14:1(9Z)/15:1(11Z)/27:1(9Z))
CL(14:0/14:1(9Z)/15:1(11Z)/29:0) + Water => Myristic acid + MLCL(0:0/14:1(9Z)/15:1(11Z)/29:0)
CL(14:0/14:1(9Z)/15:1(9Z)/23:1(11Z)) + Water => Myristic acid + MLCL(0:0/14:1(9Z)/15:1(9Z)/23:1(11Z))
CL(14:0/14:1(9Z)/15:1(9Z)/23:1(9Z)) + Water => Myristic acid + MLCL(0:0/14:1(9Z)/15:1(9Z)/23:1(9Z))
CL(14:0/14:1(9Z)/15:1(9Z)/25:0) + Water => Myristic acid + MLCL(0:0/14:1(9Z)/15:1(9Z)/25:0)
CL(14:0/14:1(9Z)/15:1(9Z)/25:1(11Z)) + Water => Myristic acid + MLCL(0:0/14:1(9Z)/15:1(9Z)/25:1(11Z))
CL(14:0/14:1(9Z)/15:1(9Z)/25:1(9Z)) + Water => Myristic acid + MLCL(0:0/14:1(9Z)/15:1(9Z)/25:1(9Z))
CL(14:0/14:1(9Z)/15:1(9Z)/27:0) + Water => Myristic acid + MLCL(0:0/14:1(9Z)/15:1(9Z)/27:0)
CL(14:0/14:1(9Z)/15:1(9Z)/27:1(11Z)) + Water => Myristic acid + MLCL(0:0/14:1(9Z)/15:1(9Z)/27:1(11Z))
CL(14:0/14:1(9Z)/15:1(9Z)/27:1(9Z)) + Water => Myristic acid + MLCL(0:0/14:1(9Z)/15:1(9Z)/27:1(9Z))
CL(14:0/14:1(9Z)/15:1(9Z)/29:0) + Water => Myristic acid + MLCL(0:0/14:1(9Z)/15:1(9Z)/29:0)
CL(14:0/14:1(9Z)/16:0/16:0) + Water => Myristic acid + MLCL(0:0/14:1(9Z)/16:0/16:0)
CL(14:0/14:1(9Z)/16:0/16:1(11Z)) + Water => Myristic acid + MLCL(0:0/14:1(9Z)/16:0/16:1(11Z))
CL(14:0/14:1(9Z)/16:0/16:1(9Z)) + Water => Myristic acid + MLCL(0:0/14:1(9Z)/16:0/16:1(9Z))
CL(14:0/14:1(9Z)/16:0/18:0) + Water => Myristic acid + MLCL(0:0/14:1(9Z)/16:0/18:0)
CL(14:0/14:1(9Z)/16:0/18:1(11Z)) + Water => Myristic acid + MLCL(0:0/14:1(9Z)/16:0/18:1(11Z))
CL(14:0/14:1(9Z)/16:0/18:1(9Z)) + Water => Myristic acid + MLCL(0:0/14:1(9Z)/16:0/18:1(9Z))
CL(14:0/14:1(9Z)/16:0/20:0) + Water => Myristic acid + MLCL(0:0/14:1(9Z)/16:0/20:0)
CL(14:0/14:1(9Z)/16:0/20:1(11Z)) + Water => Myristic acid + MLCL(0:0/14:1(9Z)/16:0/20:1(11Z))
CL(14:0/14:1(9Z)/16:0/20:1(13Z)) + Water => Myristic acid + MLCL(0:0/14:1(9Z)/16:0/20:1(13Z))
CL(14:0/14:1(9Z)/16:0/22:0) + Water => Myristic acid + MLCL(0:0/14:1(9Z)/16:0/22:0)
CL(14:0/14:1(9Z)/16:0/22:1(11Z)) + Water => Myristic acid + MLCL(0:0/14:1(9Z)/16:0/22:1(11Z))
CL(14:0/14:1(9Z)/16:0/22:1(9Z)) + Water => Myristic acid + MLCL(0:0/14:1(9Z)/16:0/22:1(9Z))
CL(14:0/14:1(9Z)/16:0/24:0) + Water => Myristic acid + MLCL(0:0/14:1(9Z)/16:0/24:0)
CL(14:0/14:1(9Z)/16:0/24:1(11Z)) + Water => Myristic acid + MLCL(0:0/14:1(9Z)/16:0/24:1(11Z))
CL(14:0/14:1(9Z)/16:0/24:1(9Z)) + Water => Myristic acid + MLCL(0:0/14:1(9Z)/16:0/24:1(9Z))
CL(14:0/14:1(9Z)/16:0/26:0) + Water => Myristic acid + MLCL(0:0/14:1(9Z)/16:0/26:0)
CL(14:0/14:1(9Z)/16:0/26:1(11Z)) + Water => Myristic acid + MLCL(0:0/14:1(9Z)/16:0/26:1(11Z))
CL(14:0/14:1(9Z)/16:0/26:1(9Z)) + Water => Myristic acid + MLCL(0:0/14:1(9Z)/16:0/26:1(9Z))
CL(14:0/14:1(9Z)/16:0/28:0) + Water => Myristic acid + MLCL(0:0/14:1(9Z)/16:0/28:0)
CL(14:0/14:1(9Z)/16:0/28:1(11Z)) + Water => Myristic acid + MLCL(0:0/14:1(9Z)/16:0/28:1(11Z))
CL(14:0/14:1(9Z)/16:0/28:1(9Z)) + Water => Myristic acid + MLCL(0:0/14:1(9Z)/16:0/28:1(9Z))
CL(14:0/14:1(9Z)/16:1(11Z)/16:1(11Z)) + Water => Myristic acid + MLCL(0:0/14:1(9Z)/16:1(11Z)/16:1(11Z))
CL(14:0/14:1(9Z)/16:1(11Z)/16:1(9Z)) + Water => Myristic acid + MLCL(0:0/14:1(9Z)/16:1(11Z)/16:1(9Z))
CL(14:0/14:1(9Z)/16:1(11Z)/18:0) + Water => Myristic acid + MLCL(0:0/14:1(9Z)/16:1(11Z)/18:0)
CL(14:0/14:1(9Z)/16:1(11Z)/18:1(11Z)) + Water => Myristic acid + MLCL(0:0/14:1(9Z)/16:1(11Z)/18:1(11Z))
CL(14:0/14:1(9Z)/16:1(11Z)/18:1(9Z)) + Water => Myristic acid + MLCL(0:0/14:1(9Z)/16:1(11Z)/18:1(9Z))
CL(14:0/14:1(9Z)/16:1(11Z)/20:0) + Water => Myristic acid + MLCL(0:0/14:1(9Z)/16:1(11Z)/20:0)
CL(14:0/14:1(9Z)/16:1(11Z)/20:1(11Z)) + Water => Myristic acid + MLCL(0:0/14:1(9Z)/16:1(11Z)/20:1(11Z))
CL(14:0/14:1(9Z)/16:1(11Z)/20:1(13Z)) + Water => Myristic acid + MLCL(0:0/14:1(9Z)/16:1(11Z)/20:1(13Z))
CL(14:0/14:1(9Z)/16:1(11Z)/22:0) + Water => Myristic acid + MLCL(0:0/14:1(9Z)/16:1(11Z)/22:0)
CL(14:0/14:1(9Z)/16:1(11Z)/22:1(11Z)) + Water => Myristic acid + MLCL(0:0/14:1(9Z)/16:1(11Z)/22:1(11Z))
CL(14:0/14:1(9Z)/16:1(11Z)/22:1(9Z)) + Water => Myristic acid + MLCL(0:0/14:1(9Z)/16:1(11Z)/22:1(9Z))
CL(14:0/14:1(9Z)/16:1(11Z)/24:0) + Water => Myristic acid + MLCL(0:0/14:1(9Z)/16:1(11Z)/24:0)
CL(14:0/14:1(9Z)/16:1(11Z)/24:1(11Z)) + Water => Myristic acid + MLCL(0:0/14:1(9Z)/16:1(11Z)/24:1(11Z))
CL(14:0/14:1(9Z)/16:1(11Z)/24:1(9Z)) + Water => Myristic acid + MLCL(0:0/14:1(9Z)/16:1(11Z)/24:1(9Z))
CL(14:0/14:1(9Z)/16:1(11Z)/26:0) + Water => Myristic acid + MLCL(0:0/14:1(9Z)/16:1(11Z)/26:0)
CL(14:0/14:1(9Z)/16:1(11Z)/26:1(11Z)) + Water => Myristic acid + MLCL(0:0/14:1(9Z)/16:1(11Z)/26:1(11Z))
CL(14:0/14:1(9Z)/16:1(11Z)/26:1(9Z)) + Water => Myristic acid + MLCL(0:0/14:1(9Z)/16:1(11Z)/26:1(9Z))
CL(14:0/14:1(9Z)/16:1(11Z)/28:0) + Water => Myristic acid + MLCL(0:0/14:1(9Z)/16:1(11Z)/28:0)
CL(14:0/14:1(9Z)/16:1(11Z)/28:1(11Z)) + Water => Myristic acid + MLCL(0:0/14:1(9Z)/16:1(11Z)/28:1(11Z))
CL(14:0/14:1(9Z)/16:1(11Z)/28:1(9Z)) + Water => Myristic acid + MLCL(0:0/14:1(9Z)/16:1(11Z)/28:1(9Z))
CL(14:0/14:1(9Z)/16:1(9Z)/16:1(11Z)) + Water => Myristic acid + MLCL(0:0/14:1(9Z)/16:1(9Z)/16:1(11Z))
CL(14:0/14:1(9Z)/16:1(9Z)/16:1(9Z)) + Water => Myristic acid + MLCL(0:0/14:1(9Z)/16:1(9Z)/16:1(9Z))
CL(14:0/14:1(9Z)/16:1(9Z)/18:0) + Water => Myristic acid + MLCL(0:0/14:1(9Z)/16:1(9Z)/18:0)
CL(14:0/14:1(9Z)/16:1(9Z)/18:1(11Z)) + Water => Myristic acid + MLCL(0:0/14:1(9Z)/16:1(9Z)/18:1(11Z))
CL(14:0/14:1(9Z)/16:1(9Z)/18:1(9Z)) + Water => Myristic acid + MLCL(0:0/14:1(9Z)/16:1(9Z)/18:1(9Z))
CL(14:0/14:1(9Z)/16:1(9Z)/20:0) + Water => Myristic acid + MLCL(0:0/14:1(9Z)/16:1(9Z)/20:0)
CL(14:0/14:1(9Z)/16:1(9Z)/20:1(11Z)) + Water => Myristic acid + MLCL(0:0/14:1(9Z)/16:1(9Z)/20:1(11Z))
CL(14:0/14:1(9Z)/16:1(9Z)/20:1(13Z)) + Water => Myristic acid + MLCL(0:0/14:1(9Z)/16:1(9Z)/20:1(13Z))
CL(14:0/14:1(9Z)/16:1(9Z)/22:0) + Water => Myristic acid + MLCL(0:0/14:1(9Z)/16:1(9Z)/22:0)
CL(14:0/14:1(9Z)/16:1(9Z)/22:1(11Z)) + Water => Myristic acid + MLCL(0:0/14:1(9Z)/16:1(9Z)/22:1(11Z))
CL(14:0/14:1(9Z)/16:1(9Z)/22:1(9Z)) + Water => Myristic acid + MLCL(0:0/14:1(9Z)/16:1(9Z)/22:1(9Z))
CL(14:0/14:1(9Z)/16:1(9Z)/24:0) + Water => Myristic acid + MLCL(0:0/14:1(9Z)/16:1(9Z)/24:0)
CL(14:0/14:1(9Z)/16:1(9Z)/24:1(11Z)) + Water => Myristic acid + MLCL(0:0/14:1(9Z)/16:1(9Z)/24:1(11Z))
CL(14:0/14:1(9Z)/16:1(9Z)/24:1(9Z)) + Water => Myristic acid + MLCL(0:0/14:1(9Z)/16:1(9Z)/24:1(9Z))
CL(14:0/14:1(9Z)/16:1(9Z)/26:0) + Water => Myristic acid + MLCL(0:0/14:1(9Z)/16:1(9Z)/26:0)
CL(14:0/14:1(9Z)/16:1(9Z)/26:1(11Z)) + Water => Myristic acid + MLCL(0:0/14:1(9Z)/16:1(9Z)/26:1(11Z))
CL(14:0/14:1(9Z)/16:1(9Z)/26:1(9Z)) + Water => Myristic acid + MLCL(0:0/14:1(9Z)/16:1(9Z)/26:1(9Z))
CL(14:0/14:1(9Z)/16:1(9Z)/28:0) + Water => Myristic acid + MLCL(0:0/14:1(9Z)/16:1(9Z)/28:0)
CL(14:0/14:1(9Z)/16:1(9Z)/28:1(11Z)) + Water => Myristic acid + MLCL(0:0/14:1(9Z)/16:1(9Z)/28:1(11Z))
CL(14:0/14:1(9Z)/16:1(9Z)/28:1(9Z)) + Water => Myristic acid + MLCL(0:0/14:1(9Z)/16:1(9Z)/28:1(9Z))
CL(14:0/14:1(9Z)/18:0/18:0) + Water => Myristic acid + MLCL(0:0/14:1(9Z)/18:0/18:0)
CL(14:0/14:1(9Z)/18:0/18:1(11Z)) + Water => Myristic acid + MLCL(0:0/14:1(9Z)/18:0/18:1(11Z))
CL(14:0/14:1(9Z)/18:0/18:1(9Z)) + Water => Myristic acid + MLCL(0:0/14:1(9Z)/18:0/18:1(9Z))
CL(14:0/14:1(9Z)/18:0/20:0) + Water => Myristic acid + MLCL(0:0/14:1(9Z)/18:0/20:0)
CL(14:0/14:1(9Z)/18:0/20:1(11Z)) + Water => Myristic acid + MLCL(0:0/14:1(9Z)/18:0/20:1(11Z))
CL(14:0/14:1(9Z)/18:0/20:1(13Z)) + Water => Myristic acid + MLCL(0:0/14:1(9Z)/18:0/20:1(13Z))
CL(14:0/14:1(9Z)/18:0/22:0) + Water => Myristic acid + MLCL(0:0/14:1(9Z)/18:0/22:0)
CL(14:0/14:1(9Z)/18:0/22:1(11Z)) + Water => Myristic acid + MLCL(0:0/14:1(9Z)/18:0/22:1(11Z))
CL(14:0/14:1(9Z)/18:0/22:1(9Z)) + Water => Myristic acid + MLCL(0:0/14:1(9Z)/18:0/22:1(9Z))
CL(14:0/14:1(9Z)/18:0/24:0) + Water => Myristic acid + MLCL(0:0/14:1(9Z)/18:0/24:0)
CL(14:0/14:1(9Z)/18:0/24:1(11Z)) + Water => Myristic acid + MLCL(0:0/14:1(9Z)/18:0/24:1(11Z))
CL(14:0/14:1(9Z)/18:0/24:1(9Z)) + Water => Myristic acid + MLCL(0:0/14:1(9Z)/18:0/24:1(9Z))
CL(14:0/14:1(9Z)/18:0/26:0) + Water => Myristic acid + MLCL(0:0/14:1(9Z)/18:0/26:0)
CL(14:0/14:1(9Z)/18:0/26:1(11Z)) + Water => Myristic acid + MLCL(0:0/14:1(9Z)/18:0/26:1(11Z))
CL(14:0/14:1(9Z)/18:0/26:1(9Z)) + Water => Myristic acid + MLCL(0:0/14:1(9Z)/18:0/26:1(9Z))
CL(14:0/14:1(9Z)/18:1(11Z)/18:1(11Z)) + Water => Myristic acid + MLCL(0:0/14:1(9Z)/18:1(11Z)/18:1(11Z))
CL(14:0/14:1(9Z)/18:1(11Z)/18:1(9Z)) + Water => Myristic acid + MLCL(0:0/14:1(9Z)/18:1(11Z)/18:1(9Z))
CL(14:0/14:1(9Z)/18:1(11Z)/20:0) + Water => Myristic acid + MLCL(0:0/14:1(9Z)/18:1(11Z)/20:0)
CL(14:0/14:1(9Z)/18:1(11Z)/20:1(11Z)) + Water => Myristic acid + MLCL(0:0/14:1(9Z)/18:1(11Z)/20:1(11Z))
CL(14:0/14:1(9Z)/18:1(11Z)/20:1(13Z)) + Water => Myristic acid + MLCL(0:0/14:1(9Z)/18:1(11Z)/20:1(13Z))
CL(14:0/14:1(9Z)/18:1(11Z)/22:0) + Water => Myristic acid + MLCL(0:0/14:1(9Z)/18:1(11Z)/22:0)
CL(14:0/14:1(9Z)/18:1(11Z)/22:1(11Z)) + Water => Myristic acid + MLCL(0:0/14:1(9Z)/18:1(11Z)/22:1(11Z))
CL(14:0/14:1(9Z)/18:1(11Z)/22:1(9Z)) + Water => Myristic acid + MLCL(0:0/14:1(9Z)/18:1(11Z)/22:1(9Z))
CL(14:0/14:1(9Z)/18:1(11Z)/24:0) + Water => Myristic acid + MLCL(0:0/14:1(9Z)/18:1(11Z)/24:0)
CL(14:0/14:1(9Z)/18:1(11Z)/24:1(11Z)) + Water => Myristic acid + MLCL(0:0/14:1(9Z)/18:1(11Z)/24:1(11Z))
CL(14:0/14:1(9Z)/18:1(11Z)/24:1(9Z)) + Water => Myristic acid + MLCL(0:0/14:1(9Z)/18:1(11Z)/24:1(9Z))
CL(14:0/14:1(9Z)/18:1(11Z)/26:0) + Water => Myristic acid + MLCL(0:0/14:1(9Z)/18:1(11Z)/26:0)
CL(14:0/14:1(9Z)/18:1(11Z)/26:1(11Z)) + Water => Myristic acid + MLCL(0:0/14:1(9Z)/18:1(11Z)/26:1(11Z))
CL(14:0/14:1(9Z)/18:1(11Z)/26:1(9Z)) + Water => Myristic acid + MLCL(0:0/14:1(9Z)/18:1(11Z)/26:1(9Z))
CL(14:0/14:1(9Z)/18:1(9Z)/18:1(11Z)) + Water => Myristic acid + MLCL(0:0/14:1(9Z)/18:1(9Z)/18:1(11Z))
CL(14:0/14:1(9Z)/18:1(9Z)/18:1(9Z)) + Water => Myristic acid + MLCL(0:0/14:1(9Z)/18:1(9Z)/18:1(9Z))
CL(14:0/14:1(9Z)/18:1(9Z)/20:0) + Water => Myristic acid + MLCL(0:0/14:1(9Z)/18:1(9Z)/20:0)
CL(14:0/14:1(9Z)/18:1(9Z)/20:1(11Z)) + Water => Myristic acid + MLCL(0:0/14:1(9Z)/18:1(9Z)/20:1(11Z))
CL(14:0/14:1(9Z)/18:1(9Z)/20:1(13Z)) + Water => Myristic acid + MLCL(0:0/14:1(9Z)/18:1(9Z)/20:1(13Z))
CL(14:0/14:1(9Z)/18:1(9Z)/22:0) + Water => Myristic acid + MLCL(0:0/14:1(9Z)/18:1(9Z)/22:0)
CL(14:0/14:1(9Z)/18:1(9Z)/22:1(11Z)) + Water => Myristic acid + MLCL(0:0/14:1(9Z)/18:1(9Z)/22:1(11Z))
CL(14:0/14:1(9Z)/18:1(9Z)/22:1(9Z)) + Water => Myristic acid + MLCL(0:0/14:1(9Z)/18:1(9Z)/22:1(9Z))
CL(14:0/14:1(9Z)/18:1(9Z)/24:0) + Water => Myristic acid + MLCL(0:0/14:1(9Z)/18:1(9Z)/24:0)
CL(14:0/14:1(9Z)/18:1(9Z)/24:1(11Z)) + Water => Myristic acid + MLCL(0:0/14:1(9Z)/18:1(9Z)/24:1(11Z))
CL(14:0/14:1(9Z)/18:1(9Z)/24:1(9Z)) + Water => Myristic acid + MLCL(0:0/14:1(9Z)/18:1(9Z)/24:1(9Z))
CL(14:0/14:1(9Z)/18:1(9Z)/26:0) + Water => Myristic acid + MLCL(0:0/14:1(9Z)/18:1(9Z)/26:0)
CL(14:0/14:1(9Z)/18:1(9Z)/26:1(11Z)) + Water => Myristic acid + MLCL(0:0/14:1(9Z)/18:1(9Z)/26:1(11Z))
CL(14:0/14:1(9Z)/18:1(9Z)/26:1(9Z)) + Water => Myristic acid + MLCL(0:0/14:1(9Z)/18:1(9Z)/26:1(9Z))
CL(14:0/14:1(9Z)/20:0/20:0) + Water => Myristic acid + MLCL(0:0/14:1(9Z)/20:0/20:0)
CL(14:0/14:1(9Z)/20:0/20:1(11Z)) + Water => Myristic acid + MLCL(0:0/14:1(9Z)/20:0/20:1(11Z))
CL(14:0/14:1(9Z)/20:0/20:1(13Z)) + Water => Myristic acid + MLCL(0:0/14:1(9Z)/20:0/20:1(13Z))
CL(14:0/14:1(9Z)/20:0/22:0) + Water => Myristic acid + MLCL(0:0/14:1(9Z)/20:0/22:0)
CL(14:0/14:1(9Z)/20:0/22:1(11Z)) + Water => Myristic acid + MLCL(0:0/14:1(9Z)/20:0/22:1(11Z))
CL(14:0/14:1(9Z)/20:0/22:1(9Z)) + Water => Myristic acid + MLCL(0:0/14:1(9Z)/20:0/22:1(9Z))
CL(14:0/14:1(9Z)/20:0/24:0) + Water => Myristic acid + MLCL(0:0/14:1(9Z)/20:0/24:0)
CL(14:0/14:1(9Z)/20:0/24:1(11Z)) + Water => Myristic acid + MLCL(0:0/14:1(9Z)/20:0/24:1(11Z))
CL(14:0/14:1(9Z)/20:0/24:1(9Z)) + Water => Myristic acid + MLCL(0:0/14:1(9Z)/20:0/24:1(9Z))
CL(14:0/14:1(9Z)/20:1(11Z)/20:1(11Z)) + Water => Myristic acid + MLCL(0:0/14:1(9Z)/20:1(11Z)/20:1(11Z))
CL(14:0/14:1(9Z)/20:1(11Z)/20:1(13Z)) + Water => Myristic acid + MLCL(0:0/14:1(9Z)/20:1(11Z)/20:1(13Z))
CL(14:0/14:1(9Z)/20:1(11Z)/22:0) + Water => Myristic acid + MLCL(0:0/14:1(9Z)/20:1(11Z)/22:0)
CL(14:0/14:1(9Z)/20:1(11Z)/22:1(11Z)) + Water => Myristic acid + MLCL(0:0/14:1(9Z)/20:1(11Z)/22:1(11Z))
CL(14:0/14:1(9Z)/20:1(11Z)/22:1(9Z)) + Water => Myristic acid + MLCL(0:0/14:1(9Z)/20:1(11Z)/22:1(9Z))
CL(14:0/14:1(9Z)/20:1(11Z)/24:0) + Water => Myristic acid + MLCL(0:0/14:1(9Z)/20:1(11Z)/24:0)
CL(14:0/14:1(9Z)/20:1(11Z)/24:1(11Z)) + Water => Myristic acid + MLCL(0:0/14:1(9Z)/20:1(11Z)/24:1(11Z))
CL(14:0/14:1(9Z)/20:1(11Z)/24:1(9Z)) + Water => Myristic acid + MLCL(0:0/14:1(9Z)/20:1(11Z)/24:1(9Z))
CL(14:0/14:1(9Z)/20:1(13Z)/20:1(11Z)) + Water => Myristic acid + MLCL(0:0/14:1(9Z)/20:1(13Z)/20:1(11Z))
CL(14:0/14:1(9Z)/20:1(13Z)/20:1(13Z)) + Water => Myristic acid + MLCL(0:0/14:1(9Z)/20:1(13Z)/20:1(13Z))
CL(14:0/14:1(9Z)/20:1(13Z)/22:0) + Water => Myristic acid + MLCL(0:0/14:1(9Z)/20:1(13Z)/22:0)
CL(14:0/14:1(9Z)/20:1(13Z)/22:1(11Z)) + Water => Myristic acid + MLCL(0:0/14:1(9Z)/20:1(13Z)/22:1(11Z))
CL(14:0/14:1(9Z)/20:1(13Z)/22:1(9Z)) + Water => Myristic acid + MLCL(0:0/14:1(9Z)/20:1(13Z)/22:1(9Z))
CL(14:0/14:1(9Z)/20:1(13Z)/24:0) + Water => Myristic acid + MLCL(0:0/14:1(9Z)/20:1(13Z)/24:0)
CL(14:0/14:1(9Z)/20:1(13Z)/24:1(11Z)) + Water => Myristic acid + MLCL(0:0/14:1(9Z)/20:1(13Z)/24:1(11Z))
CL(14:0/14:1(9Z)/20:1(13Z)/24:1(9Z)) + Water => Myristic acid + MLCL(0:0/14:1(9Z)/20:1(13Z)/24:1(9Z))
CL(14:0/14:1(9Z)/22:0/22:0) + Water => Myristic acid + MLCL(0:0/14:1(9Z)/22:0/22:0)
CL(14:0/14:1(9Z)/22:0/22:1(11Z)) + Water => Myristic acid + MLCL(0:0/14:1(9Z)/22:0/22:1(11Z))
CL(14:0/14:1(9Z)/22:0/22:1(9Z)) + Water => Myristic acid + MLCL(0:0/14:1(9Z)/22:0/22:1(9Z))
CL(14:0/14:1(9Z)/22:1(11Z)/22:1(11Z)) + Water => Myristic acid + MLCL(0:0/14:1(9Z)/22:1(11Z)/22:1(11Z))
CL(14:0/14:1(9Z)/22:1(11Z)/22:1(9Z)) + Water => Myristic acid + MLCL(0:0/14:1(9Z)/22:1(11Z)/22:1(9Z))
CL(14:0/14:1(9Z)/22:1(9Z)/22:1(11Z)) + Water => Myristic acid + MLCL(0:0/14:1(9Z)/22:1(9Z)/22:1(11Z))
CL(14:0/14:1(9Z)/22:1(9Z)/22:1(9Z)) + Water => Myristic acid + MLCL(0:0/14:1(9Z)/22:1(9Z)/22:1(9Z))
CL(14:0/15:0/14:0/15:0) + Water => Myristic acid + MLCL(0:0/15:0/14:0/15:0)
CL(14:0/15:0/15:0/16:0) + Water => Myristic acid + MLCL(0:0/15:0/15:0/16:0)
CL(14:0/15:0/15:0/16:1(11Z)) + Water => Myristic acid + MLCL(0:0/15:0/15:0/16:1(11Z))
CL(14:0/15:0/15:0/16:1(9Z)) + Water => Myristic acid + MLCL(0:0/15:0/15:0/16:1(9Z))
CL(14:0/15:0/15:0/18:0) + Water => Myristic acid + MLCL(0:0/15:0/15:0/18:0)
CL(14:0/15:0/15:0/18:1(11Z)) + Water => Myristic acid + MLCL(0:0/15:0/15:0/18:1(11Z))
CL(14:0/15:0/15:0/18:1(9Z)) + Water => Myristic acid + MLCL(0:0/15:0/15:0/18:1(9Z))
CL(14:0/15:0/15:0/20:0) + Water => Myristic acid + MLCL(0:0/15:0/15:0/20:0)
CL(14:0/15:0/15:0/20:1(11Z)) + Water => Myristic acid + MLCL(0:0/15:0/15:0/20:1(11Z))
CL(14:0/15:0/15:0/20:1(13Z)) + Water => Myristic acid + MLCL(0:0/15:0/15:0/20:1(13Z))
CL(14:0/15:0/15:0/22:0) + Water => Myristic acid + MLCL(0:0/15:0/15:0/22:0)
CL(14:0/15:0/15:0/22:1(11Z)) + Water => Myristic acid + MLCL(0:0/15:0/15:0/22:1(11Z))
CL(14:0/15:0/15:0/22:1(9Z)) + Water => Myristic acid + MLCL(0:0/15:0/15:0/22:1(9Z))
CL(14:0/15:0/15:0/24:0) + Water => Myristic acid + MLCL(0:0/15:0/15:0/24:0)
CL(14:0/15:0/15:0/24:1(11Z)) + Water => Myristic acid + MLCL(0:0/15:0/15:0/24:1(11Z))
CL(14:0/15:0/15:0/24:1(9Z)) + Water => Myristic acid + MLCL(0:0/15:0/15:0/24:1(9Z))
CL(14:0/15:0/15:0/26:0) + Water => Myristic acid + MLCL(0:0/15:0/15:0/26:0)
CL(14:0/15:0/15:0/26:1(11Z)) + Water => Myristic acid + MLCL(0:0/15:0/15:0/26:1(11Z))
CL(14:0/15:0/15:0/26:1(9Z)) + Water => Myristic acid + MLCL(0:0/15:0/15:0/26:1(9Z))
CL(14:0/15:0/15:0/28:0) + Water => Myristic acid + MLCL(0:0/15:0/15:0/28:0)
CL(14:0/15:0/15:0/28:1(11Z)) + Water => Myristic acid + MLCL(0:0/15:0/15:0/28:1(11Z))
CL(14:0/15:0/15:0/28:1(9Z)) + Water => Myristic acid + MLCL(0:0/15:0/15:0/28:1(9Z))
CL(14:0/15:0/15:1(11Z)/16:0) + Water => Myristic acid + MLCL(0:0/15:0/15:1(11Z)/16:0)
CL(14:0/15:0/15:1(11Z)/16:1(11Z)) + Water => Myristic acid + MLCL(0:0/15:0/15:1(11Z)/16:1(11Z))
CL(14:0/15:0/15:1(11Z)/16:1(9Z)) + Water => Myristic acid + MLCL(0:0/15:0/15:1(11Z)/16:1(9Z))
CL(14:0/15:0/15:1(11Z)/18:0) + Water => Myristic acid + MLCL(0:0/15:0/15:1(11Z)/18:0)
CL(14:0/15:0/15:1(11Z)/18:1(11Z)) + Water => Myristic acid + MLCL(0:0/15:0/15:1(11Z)/18:1(11Z))
CL(14:0/15:0/15:1(11Z)/18:1(9Z)) + Water => Myristic acid + MLCL(0:0/15:0/15:1(11Z)/18:1(9Z))
CL(14:0/15:0/15:1(11Z)/20:0) + Water => Myristic acid + MLCL(0:0/15:0/15:1(11Z)/20:0)
CL(14:0/15:0/15:1(11Z)/20:1(11Z)) + Water => Myristic acid + MLCL(0:0/15:0/15:1(11Z)/20:1(11Z))
CL(14:0/15:0/15:1(11Z)/20:1(13Z)) + Water => Myristic acid + MLCL(0:0/15:0/15:1(11Z)/20:1(13Z))
CL(14:0/15:0/15:1(11Z)/22:0) + Water => Myristic acid + MLCL(0:0/15:0/15:1(11Z)/22:0)
CL(14:0/15:0/15:1(11Z)/22:1(11Z)) + Water => Myristic acid + MLCL(0:0/15:0/15:1(11Z)/22:1(11Z))
CL(14:0/15:0/15:1(11Z)/22:1(9Z)) + Water => Myristic acid + MLCL(0:0/15:0/15:1(11Z)/22:1(9Z))
CL(14:0/15:0/15:1(11Z)/24:0) + Water => Myristic acid + MLCL(0:0/15:0/15:1(11Z)/24:0)
CL(14:0/15:0/15:1(11Z)/24:1(11Z)) + Water => Myristic acid + MLCL(0:0/15:0/15:1(11Z)/24:1(11Z))
CL(14:0/15:0/15:1(11Z)/24:1(9Z)) + Water => Myristic acid + MLCL(0:0/15:0/15:1(11Z)/24:1(9Z))
CL(14:0/15:0/15:1(11Z)/26:0) + Water => Myristic acid + MLCL(0:0/15:0/15:1(11Z)/26:0)
CL(14:0/15:0/15:1(11Z)/26:1(11Z)) + Water => Myristic acid + MLCL(0:0/15:0/15:1(11Z)/26:1(11Z))
CL(14:0/15:0/15:1(11Z)/26:1(9Z)) + Water => Myristic acid + MLCL(0:0/15:0/15:1(11Z)/26:1(9Z))
CL(14:0/15:0/15:1(11Z)/28:0) + Water => Myristic acid + MLCL(0:0/15:0/15:1(11Z)/28:0)
CL(14:0/15:0/15:1(11Z)/28:1(11Z)) + Water => Myristic acid + MLCL(0:0/15:0/15:1(11Z)/28:1(11Z))
CL(14:0/15:0/15:1(11Z)/28:1(9Z)) + Water => Myristic acid + MLCL(0:0/15:0/15:1(11Z)/28:1(9Z))
CL(14:0/15:0/15:1(9Z)/16:0) + Water => Myristic acid + MLCL(0:0/15:0/15:1(9Z)/16:0)
CL(14:0/15:0/15:1(9Z)/16:1(11Z)) + Water => Myristic acid + MLCL(0:0/15:0/15:1(9Z)/16:1(11Z))
CL(14:0/15:0/15:1(9Z)/16:1(9Z)) + Water => Myristic acid + MLCL(0:0/15:0/15:1(9Z)/16:1(9Z))
CL(14:0/15:0/15:1(9Z)/18:0) + Water => Myristic acid + MLCL(0:0/15:0/15:1(9Z)/18:0)
CL(14:0/15:0/15:1(9Z)/18:1(11Z)) + Water => Myristic acid + MLCL(0:0/15:0/15:1(9Z)/18:1(11Z))
CL(14:0/15:0/15:1(9Z)/18:1(9Z)) + Water => Myristic acid + MLCL(0:0/15:0/15:1(9Z)/18:1(9Z))
CL(14:0/15:0/15:1(9Z)/20:0) + Water => Myristic acid + MLCL(0:0/15:0/15:1(9Z)/20:0)
CL(14:0/15:0/15:1(9Z)/20:1(11Z)) + Water => Myristic acid + MLCL(0:0/15:0/15:1(9Z)/20:1(11Z))
CL(14:0/15:0/15:1(9Z)/20:1(13Z)) + Water => Myristic acid + MLCL(0:0/15:0/15:1(9Z)/20:1(13Z))
CL(14:0/15:0/15:1(9Z)/22:0) + Water => Myristic acid + MLCL(0:0/15:0/15:1(9Z)/22:0)
CL(14:0/15:0/15:1(9Z)/22:1(11Z)) + Water => Myristic acid + MLCL(0:0/15:0/15:1(9Z)/22:1(11Z))
CL(14:0/15:0/15:1(9Z)/22:1(9Z)) + Water => Myristic acid + MLCL(0:0/15:0/15:1(9Z)/22:1(9Z))
CL(14:0/15:0/15:1(9Z)/24:0) + Water => Myristic acid + MLCL(0:0/15:0/15:1(9Z)/24:0)
CL(14:0/15:0/15:1(9Z)/24:1(11Z)) + Water => Myristic acid + MLCL(0:0/15:0/15:1(9Z)/24:1(11Z))
CL(14:0/15:0/15:1(9Z)/24:1(9Z)) + Water => Myristic acid + MLCL(0:0/15:0/15:1(9Z)/24:1(9Z))
CL(14:0/15:0/15:1(9Z)/26:0) + Water => Myristic acid + MLCL(0:0/15:0/15:1(9Z)/26:0)
CL(14:0/15:0/15:1(9Z)/26:1(11Z)) + Water => Myristic acid + MLCL(0:0/15:0/15:1(9Z)/26:1(11Z))
CL(14:0/15:0/15:1(9Z)/26:1(9Z)) + Water => Myristic acid + MLCL(0:0/15:0/15:1(9Z)/26:1(9Z))
CL(14:0/15:0/15:1(9Z)/28:0) + Water => Myristic acid + MLCL(0:0/15:0/15:1(9Z)/28:0)
CL(14:0/15:0/15:1(9Z)/28:1(11Z)) + Water => Myristic acid + MLCL(0:0/15:0/15:1(9Z)/28:1(11Z))
CL(14:0/15:0/15:1(9Z)/28:1(9Z)) + Water => Myristic acid + MLCL(0:0/15:0/15:1(9Z)/28:1(9Z))
CL(14:0/15:0/16:0/23:1(11Z)) + Water => Myristic acid + MLCL(0:0/15:0/16:0/23:1(11Z))
CL(14:0/15:0/16:0/23:1(9Z)) + Water => Myristic acid + MLCL(0:0/15:0/16:0/23:1(9Z))
CL(14:0/15:0/16:0/25:0) + Water => Myristic acid + MLCL(0:0/15:0/16:0/25:0)
CL(14:0/15:0/16:0/25:1(11Z)) + Water => Myristic acid + MLCL(0:0/15:0/16:0/25:1(11Z))
CL(14:0/15:0/16:0/25:1(9Z)) + Water => Myristic acid + MLCL(0:0/15:0/16:0/25:1(9Z))
CL(14:0/15:0/16:0/27:0) + Water => Myristic acid + MLCL(0:0/15:0/16:0/27:0)
CL(14:0/15:0/16:0/27:1(11Z)) + Water => Myristic acid + MLCL(0:0/15:0/16:0/27:1(11Z))
CL(14:0/15:0/16:0/27:1(9Z)) + Water => Myristic acid + MLCL(0:0/15:0/16:0/27:1(9Z))
CL(14:0/15:0/16:1(11Z)/23:1(11Z)) + Water => Myristic acid + MLCL(0:0/15:0/16:1(11Z)/23:1(11Z))
CL(14:0/15:0/16:1(11Z)/23:1(9Z)) + Water => Myristic acid + MLCL(0:0/15:0/16:1(11Z)/23:1(9Z))
CL(14:0/15:0/16:1(11Z)/25:0) + Water => Myristic acid + MLCL(0:0/15:0/16:1(11Z)/25:0)
CL(14:0/15:0/16:1(11Z)/25:1(11Z)) + Water => Myristic acid + MLCL(0:0/15:0/16:1(11Z)/25:1(11Z))
CL(14:0/15:0/16:1(11Z)/25:1(9Z)) + Water => Myristic acid + MLCL(0:0/15:0/16:1(11Z)/25:1(9Z))
CL(14:0/15:0/16:1(11Z)/27:0) + Water => Myristic acid + MLCL(0:0/15:0/16:1(11Z)/27:0)
CL(14:0/15:0/16:1(11Z)/27:1(11Z)) + Water => Myristic acid + MLCL(0:0/15:0/16:1(11Z)/27:1(11Z))
CL(14:0/15:0/16:1(11Z)/27:1(9Z)) + Water => Myristic acid + MLCL(0:0/15:0/16:1(11Z)/27:1(9Z))
CL(14:0/15:0/16:1(9Z)/23:1(11Z)) + Water => Myristic acid + MLCL(0:0/15:0/16:1(9Z)/23:1(11Z))
CL(14:0/15:0/16:1(9Z)/23:1(9Z)) + Water => Myristic acid + MLCL(0:0/15:0/16:1(9Z)/23:1(9Z))
CL(14:0/15:0/16:1(9Z)/25:0) + Water => Myristic acid + MLCL(0:0/15:0/16:1(9Z)/25:0)
CL(14:0/15:0/16:1(9Z)/25:1(11Z)) + Water => Myristic acid + MLCL(0:0/15:0/16:1(9Z)/25:1(11Z))
CL(14:0/15:0/16:1(9Z)/25:1(9Z)) + Water => Myristic acid + MLCL(0:0/15:0/16:1(9Z)/25:1(9Z))
CL(14:0/15:0/16:1(9Z)/27:0) + Water => Myristic acid + MLCL(0:0/15:0/16:1(9Z)/27:0)
CL(14:0/15:0/16:1(9Z)/27:1(11Z)) + Water => Myristic acid + MLCL(0:0/15:0/16:1(9Z)/27:1(11Z))
CL(14:0/15:0/16:1(9Z)/27:1(9Z)) + Water => Myristic acid + MLCL(0:0/15:0/16:1(9Z)/27:1(9Z))
CL(14:0/15:0/18:0/23:1(11Z)) + Water => Myristic acid + MLCL(0:0/15:0/18:0/23:1(11Z))
CL(14:0/15:0/18:0/23:1(9Z)) + Water => Myristic acid + MLCL(0:0/15:0/18:0/23:1(9Z))
CL(14:0/15:0/18:0/25:0) + Water => Myristic acid + MLCL(0:0/15:0/18:0/25:0)
CL(14:0/15:0/18:0/25:1(11Z)) + Water => Myristic acid + MLCL(0:0/15:0/18:0/25:1(11Z))
CL(14:0/15:0/18:0/25:1(9Z)) + Water => Myristic acid + MLCL(0:0/15:0/18:0/25:1(9Z))
CL(14:0/15:0/18:1(11Z)/23:1(11Z)) + Water => Myristic acid + MLCL(0:0/15:0/18:1(11Z)/23:1(11Z))

Enzyme or complex: Cardiolipin-specific phospholipase (Cardiolipin-specific deacylase 1, mitochondrial, CLD1, UniProt P53264) (part 19 of 37)